# Cardiolipin Biosynthesis CL(10:0/10:0/i-15:0/i-20:0) (SMP0175770, PW177462)

Organism: Homo sapiens
Category: Metabolite Pathway / Metabolic

## Summary
Cardiolipin (CL) is an important component of the inner mitochondrial membrane where it constitutes about 20% of the total lipid composition. It is essential for the optimal function of numerous enzymes that are involved in mitochondrial energy metabolism (Wikipedia). Cardiolipin biosynthesis occurs mainly in the mitochondria, but there also exists an alternative synthesis route for CDP-diacylglycerol that takes place in the endoplasmic reticulum. This second route may supplement this pathway. All membrane-localized enzymes are coloured dark green in the image. First, dihydroxyacetone phosphate (or glycerone phosphate) from glycolysis is used by the cytosolic enzyme glycerol-3-phosphate dehydrogenase [NAD(+)] to synthesize sn-glycerol 3-phosphate. Second, the mitochondrial outer membrane enzyme glycerol-3-phosphate acyltransferase esterifies an acyl-group to the sn-1 position of sn-glycerol 3-phosphate to form 1-acyl-sn-glycerol 3-phosphate (lysophosphatidic acid or LPA). Third, the enzyme 1-acyl-sn-glycerol-3-phosphate acyltransferase converts LPA into phosphatidic acid (PA or 1,2-diacyl-sn-glycerol 3-phosphate) by esterifying an acyl-group to the sn-2 position of the glycerol backbone. PA is then transferred to the inner mitochondrial membrane to continue cardiolipin synthesis. Fourth, magnesium-dependent phosphatidate cytidylyltransferase catalyzes the conversion of PA into CDP-diacylglycerol. Fifth, CDP-diacylglycerol--glycerol-3-phosphate 3-phosphatidyltransferase synthesizes phosphatidylglycerophosphate (PGP). Sixth, phosphatidylglycerophosphatase and protein-tyrosine phosphatase dephosphorylates PGP to form phosphatidylglycerol (PG). Last, cardiolipin synthase catalyzes the synthesis of cardiolipin by transferring a phosphatidyl group from a second CDP-diacylglycerol to PG. It requires a divalent metal cation cofactor.

## Reactions among these elements
1. Dihydroxyacetone phosphate + NADH => Glycerol 3-phosphate + NAD; catalyst: Glycerol-3-phosphate dehydrogenase [NAD(+)], cytoplasmic (GPD1)
2. Decanoyl-CoA + Glycerol 3-phosphate => Coenzyme A + LysoPA(10:0/0:0); catalyst: Glycerol-3-phosphate acyltransferase (GPAM), glycerol-3-phosphate acyltransferase
3. LysoPA(10:0/0:0) + Decanoyl-CoA => Coenzyme A + PA(10:0/10:0); catalyst: 1-Acyl-sn-glycerol-3-phosphate acyltransferase epsilon

## Proteins
Glycerol-3-phosphate dehydrogenase [NAD(+)], cytoplasmic (GPD1, P21695); 1-Acyl-sn-glycerol-3-phosphate acyltransferase epsilon (AGPAT5, Q9NUQ2); Phosphatidate cytidylyltransferase 2 (CDS2, O95674); CDP-diacylglycerol--glycerol-3-phosphate 3-phosphatidyltransferase, mitochondrial (PGS1, Q32NB8); Phosphatidylglycerophosphatase and protein-tyrosine phosphatase 1 (PTPMT1, Q8WUK0); Cardiolipin synthase (CRLS1, Q9UJA2); Glycerol-3-phosphate acyltransferase

## Genes in the diagram
GPAM

## Metabolites
CDP-DG(10:0/10:0); CDP-DG(i-15:0/i-20:0); Coenzyme A; Cytidine monophosphate; Cytidine triphosphate; Decanoyl-CoA; Dihydroxyacetone phosphate; Glycerol 3-phosphate; Hydrogen Ion; LysoPA(10:0/0:0); NAD; NADH; PA(10:0/10:0); PG(16:0/16:0); PGP(10:0/10:0); Phosphate; Pyrophosphate; Water

## References
PMID 16678169, PMID 21173190, PMID 22409430, PMID 18238778, PMID 24549054, PMID 7772607, PMID 14702039, PMID 17974005